output (mishakula-group/BioEMMA_article): dTDP-L-daunosamine biosynthesis
Organism: an organism or community that the file does not name
3 reactions and 5 genes.

1. dTTP:alpha-D-glucose-1-phosphate thymidylyltransferase (rxn01675_c0), EC 2.7.7.24
   Glucose-1-phosphate + TTP <-> PPi + dTDPglucose  (cytosol)
   Genes: BJKHBEAE_03064 or BJKHBEAE_03271

2. dTDPglucose 4,6-hydro-lyase (rxn01997_c0), EC 4.2.1.46
   dTDPglucose -> H2O + dTDP-4-oxo-6-deoxy-D-glucose  (cytosol)
   Genes: BJKHBEAE_03063 or BJKHBEAE_03273

3. dTDP-4-dehydro-6-deoxy-D-glucose 3,5-epimerase (rxn02000_c0), EC 5.1.3.13
   dTDP-4-oxo-6-deoxy-D-glucose <-> dTDP-4-oxo-L-rhamnose  (cytosol)
   Genes: BJKHBEAE_03270

Genes: BJKHBEAE_03064, BJKHBEAE_03271, BJKHBEAE_03063, BJKHBEAE_03273, BJKHBEAE_03270